One subsystem of GCA_010669225.1 (dienerlab/2026_strain_course), a genome-scale metabolic model of an organism or community that the file does not name: 7 reactions and 1 gene.

- Fumarate + Menaquinol 8 → Succinate + Menaquinone 8 in the cytosol. fumarate reductase (EC 1.3.5.1), encoded by CP048627_1_1816.
- Succinate + Ubiquinone-8 → Fumarate + Ubiquinol-8 in the cytosol. fumarate reductase complex (i.e. FRD, involved in anaerobic respiration, repressed in aerobic respiration) (EC 1.3.5.1), encoded by CP048627_1_1816.
- Fumarate + 2-Demethylmenaquinol 8 → Succinate + 2-Demethylmenaquinone 8 in the cytosol. fumarate reductase (EC 1.3.5.1), encoded by CP048627_1_1816.
- Succinate + Ubiquinone-6 → Fumarate + Ubiquinol-6 in the cytosol. Succinic dehydrogenase (EC 1.3.5.1), encoded by CP048627_1_1816.
- Fumarate + Menaquinol6 → Succinate + Menaquinone6 in the cytosol. fumarate reductase (EC 1.3.5.1), encoded by CP048627_1_1816.
- Fumarate [cytosol] + mql7 [extracellular space] ⇌ Succinate [cytosol] + Menaquinone 7 [extracellular space]. succinate dehydrogenase (menaquinol 7:0 proton) (EC 1.3.5.1), encoded by CP048627_1_1816.
- Fumarate [cytosol] + methymenaquinol 7 [extracellular space] → Succinate [cytosol] + methylmenaquinone 7 [extracellular space]. succinate dehydrogenase (methylmenaquinol 7: 0proton) (EC 1.3.5.1), encoded by CP048627_1_1816.

Subsystem: aerobic respiration I (cytochrome c)